P3_F11 (Mvgnu/glyclact): Exchange and demand reactions
Organism: an organism or community that the file does not name
8 reactions.

Boundary reactions, extracellular space, both ways: Trans 4 Hydroxy L proline; 5-Dehydro-D-gluconate; Propanoyl phosphate; L-Rhamnose.
Boundary reactions, cytosol, leaves the system: Heme O C49H56FeN4O5; Lipoate (protein bound); Molybdate; Siroheme.